KBase model GCF_000022005.1: Fatty Acid Degradation
Organism: Caulobacter vibrioides NA1000
5 reactions and 18 genes.
The model file names no subsystems; reactions are grouped by the subsystem or pathway that their identifiers have in BiGG, VMH, KEGG or MetaCyc, so a group may be only a fragment of its pathway.

reaction | equation | compartment | EC | gene rule | PMID
rxn01451_c0: (S)-3-Hydroxybutanoyl-CoA:NAD+ oxidoreductase | NAD + (S)-3-Hydroxybutyryl-CoA <=> NADH + H+ + Acetoacetyl-CoA | cytosol | 1.1.1.211, 1.1.1.35 | CCNA_01890 and fadJ and CCNA_00074 | -
rxn00178_c0: Acetyl-CoA:acetyl-CoA C-acetyltransferase | 2 Acetyl-CoA <=> CoA + Acetoacetyl-CoA | cytosol | 2.3.1.9 | (CCNA_00820 and CCNA_03575 and CCNA_00938 and CCNA_00075 and CCNA_00266) or (CCNA_00820 and CCNA_03575 and CCNA_00544 and CCNA_02045 and CCNA_00938 and CCNA_01168 and CCNA_00075 and CCNA_00266) | -
rxn02345_c0: (S)-3-Hydroxybutanoyl-CoA 3-epimerase | (S)-3-Hydroxybutyryl-CoA <=> (R)-3-Hydroxybutanoyl-CoA | cytosol | 5.1.2.3 | CCNA_01890 and fadJ and CCNA_00074 | -
rxn02167_c0: (S)-3-Hydroxybutanoyl-CoA hydro-lyase | (S)-3-Hydroxybutyryl-CoA <=> H2O + Crotonyl-CoA | cytosol | 4.2.1.-, 4.2.1.17, 4.2.1.55 | CCNA_03180 and fadJ and CCNA_00401 and CCNA_01890 and CCNA_01794 and CCNA_02484 and CCNA_01927 and CCNA_02658 | -
rxn00872_c0: Butanoyl-CoA:oxygen 2-oxidoreductase | Crotonyl-CoA + FADH2 => FAD + H+ + Butyryl-CoA | cytosol | 1.3.3.6, 1.3.8.1, 1.3.99.- | CCNA_02254 | -

Genes: CCNA_01890, fadJ, CCNA_00074, CCNA_00820, CCNA_03575, CCNA_00938, CCNA_00075, CCNA_00266, CCNA_00544, CCNA_02045, CCNA_01168, CCNA_02254, CCNA_03180, CCNA_00401, CCNA_01794, CCNA_02484, CCNA_01927, CCNA_02658